Cell Envelope Biosynthesis in Didymococcus colitermitum TAV2
Subsystem of EMBL GEMs Didymococcus colitermitum TAV2, a genome-scale metabolic model of Didymococcus colitermitum TAV2. It holds 105 reactions and 40 genes.
The model file names no subsystems; reactions are grouped by the subsystem or pathway that their identifiers have in BiGG, VMH, KEGG or MetaCyc, so a group may be only a fragment of its pathway.

1. 3-oxoacyl-[acyl-carrier-protein] reductase (n-C4:0), EC 1.1.1.100
   Acetoacetyl-ACP + H+ + NADPH <-> (3R)-3-Hydroxyacyl-[acyl-carrier protein] + NADP+  (cytosol)
   Genes: WP_043586284.1 or WP_043589161.1 or WP_052361064.1 or WP_052362006.1

2. 3-hydroxyacyl-[acyl-carrier-protein] dehydratase (n-C4:0), EC 4.2.1.58
   (3R)-3-Hydroxyacyl-[acyl-carrier protein] -> But-2-enoyl-[acyl-carrier protein] + H2O  (cytosol)
   Genes: WP_043583387.1

3. Enoyl-[acyl-carrier-protein] reductase (NADH) (n-C4:0), EC 2.3.1.-
   But-2-enoyl-[acyl-carrier protein] + H+ + NADH -> Butyryl-ACP (n-C4:0ACP) + NAD+  (cytosol)

4. 3-oxoacyl-[acyl-carrier-protein] synthase (n-C6:0), EC 2.3.1.86
   Butyryl-ACP (n-C4:0ACP) + H+ + Malonyl-[acyl-carrier protein] -> 3-Oxohexanoyl-[acyl-carrier protein] + Acyl carrier protein + CO2  (cytosol)
   Genes: WP_043582832.1 or WP_043583379.1 or WP_043585442.1 or WP_043586241.1 or WP_052361707.1

5. 3-oxoacyl-[acyl-carrier-protein] reductase (n-C6:0), EC 2.3.1.86
   3-Oxohexanoyl-[acyl-carrier protein] + H+ + NADPH <-> (R)-3-Hydroxyhexanoyl-[acyl-carrier protein] + NADP+  (cytosol)
   Genes: WP_043586284.1 or WP_043589161.1 or WP_052361064.1 or WP_052362006.1

6. 3-hydroxyacyl-[acyl-carrier-protein] dehydratase (n-C6:0), EC 4.2.1.59
   (R)-3-Hydroxyhexanoyl-[acyl-carrier protein] -> H2O + Trans-Hex-2-enoyl-[acyl-carrier protein]  (cytosol)
   Genes: WP_043583387.1

7. Enoyl-[acyl-carrier-protein] reductase (NADH) (n-C6:0), EC 2.3.1.-
   H+ + NADH + Trans-Hex-2-enoyl-[acyl-carrier protein] -> Hexanoyl-ACP (n-C6:0ACP) + NAD+  (cytosol)

8. 3-oxoacyl-[acyl-carrier-protein] synthase (n-C8:0), EC 2.3.1.86
   H+ + Hexanoyl-ACP (n-C6:0ACP) + Malonyl-[acyl-carrier protein] -> 3-Oxooctanoyl-[acyl-carrier protein] + Acyl carrier protein + CO2  (cytosol)
   Genes: WP_043582832.1 or WP_043583379.1 or WP_043585442.1 or WP_043586241.1 or WP_052361707.1

9. 3-oxoacyl-[acyl-carrier-protein] reductase (n-C8:0), EC 2.3.1.86
   3-Oxooctanoyl-[acyl-carrier protein] + H+ + NADPH <-> (R)-3-Hydroxyoctanoyl-[acyl-carrier protein] + NADP+  (cytosol)
   Genes: WP_043586284.1 or WP_043589161.1 or WP_052361064.1 or WP_052362006.1

10. 3-hydroxyacyl-[acyl-carrier-protein] dehydratase (n-C8:0), EC 4.2.1.59
   (R)-3-Hydroxyoctanoyl-[acyl-carrier protein] -> H2O + Trans-Oct-2-enoyl-[acyl-carrier protein]  (cytosol)
   Genes: WP_043583387.1

11. Enoyl-[acyl-carrier-protein] reductase (NADPH) (n-C8:0), EC 2.3.1.86
   H+ + NADPH + Trans-Oct-2-enoyl-[acyl-carrier protein] -> NADP+ + Octanoyl-ACP (n-C8:0ACP)  (cytosol)

12. 3-oxoacyl-[acyl-carrier-protein] synthase (n-C10:0), EC 2.3.1.86
   H+ + Malonyl-[acyl-carrier protein] + Octanoyl-ACP (n-C8:0ACP) -> 3-Oxodecanoyl-[acyl-carrier protein] + Acyl carrier protein + CO2  (cytosol)
   Genes: WP_043582832.1 or WP_043583379.1 or WP_043585442.1 or WP_043586241.1 or WP_052361707.1

13. 3-oxoacyl-[acyl-carrier-protein] reductase (n-C10:0), EC 2.3.1.86
   3-Oxodecanoyl-[acyl-carrier protein] + H+ + NADPH <-> (R)-3-Hydroxydecanoyl-[acyl-carrier protein] + NADP+  (cytosol)
   Genes: WP_043586284.1 or WP_043589161.1 or WP_052361064.1 or WP_052362006.1

14. 3-hydroxyacyl-[acyl-carrier-protein] dehydratase (n-C10:0), EC 4.2.1.59
   (R)-3-Hydroxydecanoyl-[acyl-carrier protein] -> H2O + Trans-Dec-2-enoyl-[acyl-carrier protein]  (cytosol)
   Genes: WP_043583387.1

15. Trans-2-decenoyl-ACP isomerase
   Trans-Dec-2-enoyl-[acyl-carrier protein] <-> Cis-dec-3-enoyl-[acyl-carrier protein] (n-C10:1)  (cytosol)

16. 3-oxoacyl-[acyl-carrier-protein] synthase (n-C12:1), EC 2.3.1.41
   Cis-dec-3-enoyl-[acyl-carrier protein] (n-C10:1) + H+ + Malonyl-[acyl-carrier protein] -> 3-oxo-cis-dodec-5-enoyl-[acyl-carrier protein] + Acyl carrier protein + CO2  (cytosol)
   Genes: WP_043582832.1 or WP_043583379.1 or WP_043585442.1 or WP_043586241.1

17. 3-oxoacyl-[acyl-carrier-protein] reductase (n-C12:1), EC 1.1.1.100
   3-oxo-cis-dodec-5-enoyl-[acyl-carrier protein] + H+ + NADPH -> (R)-3-hydroxy-cis-dodec-5-enoyl-[acyl-carrier protein] + NADP+  (cytosol)
   Genes: WP_043586284.1 or WP_043589161.1 or WP_052361064.1 or WP_052362006.1

18. 3-hydroxyacyl-[acyl-carrier-protein] dehydratase (n-C12:1), EC 4.2.1.61
   (R)-3-hydroxy-cis-dodec-5-enoyl-[acyl-carrier protein] -> H2O + Trans-3-cis-5-dodecenoyl-[acyl-carrier protein]  (cytosol)
   Genes: WP_043583387.1

19. Enoyl-[acyl-carrier-protein] reductase (NADH) (n-C12:1), EC 1.3.1.9
   H+ + NADH + Trans-3-cis-5-dodecenoyl-[acyl-carrier protein] -> Cis-dodec-5-enoyl-[acyl-carrier protein] (n-C12:1) + NAD+  (cytosol)

20. 3-oxoacyl-[acyl-carrier-protein] synthase (n-C14:1), EC 2.3.1.41
   Cis-dodec-5-enoyl-[acyl-carrier protein] (n-C12:1) + H+ + Malonyl-[acyl-carrier protein] -> 3-oxo-cis-myristol-7-eoyl-[acyl-carrier protein] + Acyl carrier protein + CO2  (cytosol)
   Genes: WP_043582832.1 or WP_043583379.1 or WP_043585442.1 or WP_043586241.1

21. 3-oxoacyl-[acyl-carrier-protein] reductase (n-C14:1), EC 1.1.1.100
   3-oxo-cis-myristol-7-eoyl-[acyl-carrier protein] + H+ + NADPH -> (R)-3-hydroxy-cis-myristol-7-eoyl-[acyl-carrier protein] + NADP+  (cytosol)
   Genes: WP_043586284.1 or WP_043589161.1 or WP_052361064.1 or WP_052362006.1

22. 3-hydroxyacyl-[acyl-carrier-protein] dehydratase (n-C14:1), EC 4.2.1.61
   (R)-3-hydroxy-cis-myristol-7-eoyl-[acyl-carrier protein] -> H2O + Trans-3-cis-7-myristoleoyl-[acyl-carrier protein]  (cytosol)
   Genes: WP_043583387.1

23. Enoyl-[acyl-carrier-protein] reductase (NADH) (n-C14:1), EC 1.3.1.9
   H+ + NADH + Trans-3-cis-7-myristoleoyl-[acyl-carrier protein] -> NAD+ + Cis-tetradec-7-enoyl-[acyl-carrier protein] (n-C14:1)  (cytosol)

24. 3-oxoacyl-[acyl-carrier-protein] synthase (n-C16:1), EC 2.3.1.41
   H+ + Malonyl-[acyl-carrier protein] + Cis-tetradec-7-enoyl-[acyl-carrier protein] (n-C14:1) -> 3-oxo-cis-palm-9-eoyl-[acyl-carrier protein] + Acyl carrier protein + CO2  (cytosol)
   Genes: WP_043582832.1 or WP_043583379.1 or WP_043585442.1 or WP_043586241.1

25. 3-oxoacyl-[acyl-carrier-protein] reductase (n-C16:1), EC 1.1.1.100
   3-oxo-cis-palm-9-eoyl-[acyl-carrier protein] + H+ + NADPH -> (R)-3-hydroxy-cis-palm-9-eoyl-[acyl-carrier protein] + NADP+  (cytosol)
   Genes: WP_043586284.1 or WP_043589161.1 or WP_052361064.1 or WP_052362006.1

26. 3-hydroxyacyl-[acyl-carrier-protein] dehydratase (n-C16:1), EC 4.2.1.61
   (R)-3-hydroxy-cis-palm-9-eoyl-[acyl-carrier protein] -> H2O + Trans-3-cis-9-palmitoleoyl-[acyl-carrier protein]  (cytosol)
   Genes: WP_043583387.1

27. Enoyl-[acyl-carrier-protein] reductase (NADPH) (n-C16:1), EC 1.3.1.10
   H+ + NADPH + Trans-3-cis-9-palmitoleoyl-[acyl-carrier protein] -> Cis-hexadec-9-enoyl-[acyl-carrier protein] (n-C16:1) + NADP+  (cytosol)

28. 3-oxoacyl-[acyl-carrier-protein] synthase (n-C18:1), EC 2.3.1.179
   H+ + Cis-hexadec-9-enoyl-[acyl-carrier protein] (n-C16:1) + Malonyl-[acyl-carrier protein] -> 3-oxo-cis-vacc-11-enoyl-[acyl-carrier protein] + Acyl carrier protein + CO2  (cytosol)
   Genes: WP_043582832.1 or WP_043583379.1 or WP_043585442.1 or WP_043586241.1 or WP_052361707.1

29. 3-oxoacyl-[acyl-carrier-protein] reductase (n-C18:1), EC 1.1.1.100
   3-oxo-cis-vacc-11-enoyl-[acyl-carrier protein] + H+ + NADPH -> (R)-3-hydroxy-cis-vacc-11-enoyl-[acyl-carrier protein] + NADP+  (cytosol)
   Genes: WP_043586284.1 or WP_043589161.1 or WP_052361064.1 or WP_052362006.1

30. 3-hydroxyacyl-[acyl-carrier-protein] dehydratase (n-C18:1), EC 4.2.1.61
   (R)-3-hydroxy-cis-vacc-11-enoyl-[acyl-carrier protein] -> H2O + Trans-3-cis-11-vacceoyl-[acyl-carrier protein]  (cytosol)
   Genes: WP_043583387.1

31. Enoyl-[acyl-carrier-protein] reductase (NADH) (n-C18:1), EC 1.3.1.9
   H+ + NADH + Trans-3-cis-11-vacceoyl-[acyl-carrier protein] -> NAD+ + Cis-octadec-11-enoyl-[acyl-carrier protein] (n-C18:1)  (cytosol)

32. Acyl-[acyl-carrier-protein] synthetase (n-C14:0), EC 6.2.1.20
   Acyl carrier protein + ATP + Tetradecanoate (n-C14:0) -> AMP + Myristoyl-ACP (n-C14:0ACP) + Diphosphate  (cytosol)
   Genes: WP_043585743.1 or WP_043585747.1 or (WP_043583024.1 and WP_043585743.1)

33. 3-oxoacyl-[acyl-carrier-protein] synthase (n-C16:0), EC 2.3.1.86
   H+ + Malonyl-[acyl-carrier protein] + Myristoyl-ACP (n-C14:0ACP) -> 3-Oxohexadecanoyl-[acyl-carrier protein] + Acyl carrier protein + CO2  (cytosol)
   Genes: WP_043582832.1 or WP_043583379.1 or WP_043585442.1 or WP_043586241.1 or WP_052361707.1

34. 3-oxoacyl-[acyl-carrier-protein] reductase (n-C16:0), EC 2.3.1.86
   3-Oxohexadecanoyl-[acyl-carrier protein] + H+ + NADPH <-> R-3-hydroxypalmitoyl-[acyl-carrier protein] + NADP+  (cytosol)
   Genes: WP_043586284.1 or WP_043589161.1 or WP_052361064.1 or WP_052362006.1

35. 3-hydroxyacyl-[acyl-carrier-protein] dehydratase (n-C16:0), EC 4.2.1.59
   R-3-hydroxypalmitoyl-[acyl-carrier protein] -> H2O + Trans-Hexadec-2-enoyl-[acyl-carrier protein]  (cytosol)
   Genes: WP_043583387.1

36. Enoyl-[acyl-carrier-protein] reductase (NADH) (n-C16:0), EC 1.3.1.9
   H+ + NADH + Trans-Hexadec-2-enoyl-[acyl-carrier protein] -> NAD+ + Palmitoyl-ACP (n-C16:0ACP)  (cytosol)

37. 3-oxoacyl-[acyl-carrier-protein] synthase (n-C18:0), EC 2.3.1.41
   H+ + Malonyl-[acyl-carrier protein] + Palmitoyl-ACP (n-C16:0ACP) -> 3-Oxooctadecanoyl-[acyl-carrier protein] + Acyl carrier protein + CO2  (cytosol)
   Genes: WP_043582832.1 or WP_043583379.1 or WP_043585442.1 or WP_043586241.1 or WP_052361707.1

38. 3-oxoacyl-[acyl-carrier-protein] reductase (n-C18:0), EC 1.1.1.100
   3-Oxooctadecanoyl-[acyl-carrier protein] + H+ + NADPH <-> (R)-3-Hydroxyoctadecanoyl-[acyl-carrier protein] + NADP+  (cytosol)
   Genes: WP_043586284.1 or WP_043589161.1 or WP_052361064.1 or WP_052362006.1

39. 3-hydroxyacyl-[acyl-carrier-protein] dehydratase (n-C18:0), EC 4.2.1.61
   (R)-3-Hydroxyoctadecanoyl-[acyl-carrier protein] -> H2O + Trans-octadec-2-enoyl-[acyl-carrier protein]  (cytosol)
   Genes: WP_043583387.1

40. Enoyl-[acyl-carrier-protein] reductase (NADH) (n-C18:0), EC 1.3.1.9
   H+ + NADH + Trans-octadec-2-enoyl-[acyl-carrier protein] -> NAD+ + Octadecanoyl-ACP (n-C18:0ACP)  (cytosol)

41. Acyl-[acyl-carrier-protein] synthetase  (n-C14:1), EC 6.2.1.20
   Acyl carrier protein + ATP + Tetradecenoate (n-C14:1) -> AMP + Diphosphate + Cis-tetradec-7-enoyl-[acyl-carrier protein] (n-C14:1)  (cytosol)
   Genes: WP_043585743.1 or WP_043585747.1 or (WP_043583024.1 and WP_043585743.1)

42. Acyl-[acyl-carrier-protein] synthetase  (n-C16:0), EC 6.2.1.20
   Acyl carrier protein + ATP + Hexadecanoate (n-C16:0) -> AMP + Palmitoyl-ACP (n-C16:0ACP) + Diphosphate  (cytosol)
   Genes: WP_043585743.1 or WP_043585747.1 or (WP_043583024.1 and WP_043585743.1)

43. Acyl-[acyl-carrier-protein] synthetase  (n-C16:1)
   Acyl carrier protein + ATP + Hexadecenoate (n-C16:1) -> AMP + Cis-hexadec-9-enoyl-[acyl-carrier protein] (n-C16:1) + Diphosphate  (cytosol)
   Genes: WP_043585743.1 or WP_043585747.1 or (WP_043583024.1 and WP_043585743.1)

44. Acyl-[acyl-carrier-protein] synthetase  (n-C18:1)
   Acyl carrier protein + ATP + Octadecenoate (n-C18:1) -> AMP + Cis-octadec-11-enoyl-[acyl-carrier protein] (n-C18:1) + Diphosphate  (cytosol)
   Genes: WP_043585743.1 or WP_043585747.1 or (WP_043583024.1 and WP_043585743.1)

45. Acyl-[acyl-carrier-protein] synthetase  (n-C18:0), EC 6.2.1.20
   Acyl carrier protein + ATP + Octadecanoate (n-C18:0) -> AMP + Octadecanoyl-ACP (n-C18:0ACP) + Diphosphate  (cytosol)
   Genes: WP_043585747.1 or (WP_043583024.1 and WP_043585743.1)

46. Acyl-[acyl-carrier-protein] synthetase  (n-C12:0), EC 6.2.1.
   Acyl carrier protein + ATP + Dodecanoate (n-C12:0) -> AMP + Dodecanoyl-ACP (n-C12:0ACP) + Diphosphate  (cytosol)
   Genes: WP_043585747.1 or (WP_043583024.1 and WP_043585743.1)

47. 3-oxoacyl-[acyl-carrier-protein] synthase (n-C14:0), EC 2.3.1.86
   Dodecanoyl-ACP (n-C12:0ACP) + H+ + Malonyl-[acyl-carrier protein] -> 3-Oxotetradecanoyl-[acyl-carrier protein] + Acyl carrier protein + CO2  (cytosol)
   Genes: WP_043582832.1 or WP_043583379.1 or WP_043585442.1 or WP_043586241.1 or WP_052361707.1

48. 3-oxoacyl-[acyl-carrier-protein] reductase (n-C14:0), EC 2.3.1.86
   3-Oxotetradecanoyl-[acyl-carrier protein] + H+ + NADPH <-> (R)-3-Hydroxytetradecanoyl-[acyl-carrier protein] + NADP+  (cytosol)
   Genes: WP_043586284.1 or WP_043589161.1 or WP_052361064.1 or WP_052362006.1

49. 3-hydroxyacyl-[acyl-carrier-protein] dehydratase (n-C14:0), EC 4.2.1.59
   (R)-3-Hydroxytetradecanoyl-[acyl-carrier protein] -> H2O + Trans-Tetradec-2-enoyl-[acyl-carrier protein]  (cytosol)
   Genes: WP_043583387.1

50. Enoyl-[acyl-carrier-protein] reductase (NADH) (n-C14:0), EC 2.3.1.-
   H+ + NADH + Trans-Tetradec-2-enoyl-[acyl-carrier protein] -> Myristoyl-ACP (n-C14:0ACP) + NAD+  (cytosol)

51. Acyl-[acyl-carrier-protein] synthetase  (n-C10:0), EC 6.2.1.20
   Acyl carrier protein + ATP + Decanoate (n-C10:0) -> AMP + Decanoyl-ACP (n-C10:0ACP) + Diphosphate  (cytosol)
   Genes: WP_043585747.1 or (WP_043583024.1 and WP_043585743.1)

52. 3-oxoacyl-[acyl-carrier-protein] synthase (n-C12:0), EC 2.3.1.86
   Decanoyl-ACP (n-C10:0ACP) + H+ + Malonyl-[acyl-carrier protein] -> 3-Oxododecanoyl-[acyl-carrier protein] + Acyl carrier protein + CO2  (cytosol)
   Genes: WP_043582832.1 or WP_043583379.1 or WP_043585442.1 or WP_043586241.1 or WP_052361707.1

53. 3-oxoacyl-[acyl-carrier-protein] reductase (n-C12:0), EC 2.3.1.86
   3-Oxododecanoyl-[acyl-carrier protein] + H+ + NADPH <-> (R)-3-Hydroxydodecanoyl-[acyl-carrier protein] + NADP+  (cytosol)
   Genes: WP_043586284.1 or WP_043589161.1 or WP_052361064.1 or WP_052362006.1

54. 3-hydroxyacyl-[acyl-carrier-protein] dehydratase (n-C12:0), EC 4.2.1.59
   (R)-3-Hydroxydodecanoyl-[acyl-carrier protein] -> H2O + Trans-Dodec-2-enoyl-[acyl-carrier protein]  (cytosol)
   Genes: WP_043583387.1

55. Enoyl-[acyl-carrier-protein] reductase (NADPH) (n-C12:0), EC 2.3.1.86
   H+ + NADPH + Trans-Dodec-2-enoyl-[acyl-carrier protein] -> Dodecanoyl-ACP (n-C12:0ACP) + NADP+  (cytosol)

56. Acyl-[acyl-carrier-protein] synthetase  (n-C8:0), EC 6.2.1.
   Acyl carrier protein + ATP + Octanoate (n-C8:0) -> AMP + Octanoyl-ACP (n-C8:0ACP) + Diphosphate  (cytosol)
   Genes: WP_043585747.1 or (WP_043583024.1 and WP_043585743.1)

57. Ethanolamine ammonia-lyase, EC 4.3.1.7
   Ethanolamine -> Acetaldehyde + Ammonium  (cytosol)
   Genes: WP_043585428.1 and WP_081721958.1

58. Fatty-acid-CoA ligase (dodecanoate transport via vectoral Co-A coupling)
   ATP [cytosol] + CoA [cytosol] + Dodecanoate (n-C12:0) [periplasm] + H+ [periplasm] -> AMP [cytosol] + Dodecanoyl-CoA (n-C12:0CoA) [cytosol] + H+ [cytosol] + Diphosphate [cytosol]
   Genes: WP_052362324.1

59. Fatty-acid-CoA thioesterase (dodecanoate), EC 3.1.2.2
   Dodecanoyl-CoA (n-C12:0CoA) + H2O -> CoA + Dodecanoate (n-C12:0) + H+  (cytosol)

60. Fatty-acid-CoA ligase (tetradecanoate transport via vectoral Co-A coupling)
   ATP [cytosol] + CoA [cytosol] + H+ [periplasm] + Tetradecanoate (n-C14:0) [periplasm] -> AMP [cytosol] + H+ [cytosol] + Diphosphate [cytosol] + Tetradecanoyl-CoA (n-C14:0CoA) [cytosol]
   Genes: WP_052362324.1

61. Fatty-acid-CoA thioesterase (tetradecanoate), EC 3.1.2.2
   H2O + Tetradecanoyl-CoA (n-C14:0CoA) -> CoA + H+ + Tetradecanoate (n-C14:0)  (cytosol)

62. Fatty-acid-CoA ligase (tetradecenoate transport via vectoral Co-A coupling)
   ATP [cytosol] + CoA [cytosol] + H+ [periplasm] + Tetradecenoate (n-C14:1) [periplasm] -> AMP [cytosol] + H+ [cytosol] + Diphosphate [cytosol] + Tetradecenoyl-CoA (n-C14:1CoA) [cytosol]
   Genes: WP_052362324.1

63. Fatty-acid-CoA thioesterase (tetradecenoate)
   H2O + Tetradecenoyl-CoA (n-C14:1CoA) -> CoA + H+ + Tetradecenoate (n-C14:1)  (cytosol)

64. Fatty-acid-CoA ligase (hexadecanoate transport via vectoral Co-A coupling)
   ATP [cytosol] + CoA [cytosol] + H+ [periplasm] + Hexadecanoate (n-C16:0) [periplasm] -> AMP [cytosol] + H+ [cytosol] + Palmitoyl-CoA (n-C16:0CoA) [cytosol] + Diphosphate [cytosol]
   Genes: WP_052362324.1

65. Fatty-acid-CoA thioesterase (hexadecanoate), EC 3.1.2.22
   H2O + Palmitoyl-CoA (n-C16:0CoA) -> CoA + H+ + Hexadecanoate (n-C16:0)  (cytosol)

66. Fatty-acid-CoA ligase (hexadecenoate transport via vectoral Co-A coupling)
   ATP [cytosol] + CoA [cytosol] + H+ [periplasm] + Hexadecenoate (n-C16:1) [periplasm] -> AMP [cytosol] + H+ [cytosol] + Hexadecenoyl-CoA (n-C16:1CoA) [cytosol] + Diphosphate [cytosol]
   Genes: WP_052362324.1

67. Fatty-acid-CoA thioesterase (hexadecenoate)
   H2O + Hexadecenoyl-CoA (n-C16:1CoA) -> CoA + H+ + Hexadecenoate (n-C16:1)  (cytosol)

68. Fatty-acid-CoA ligase (octadecanoate transport via vectoral Co-A coupling)
   ATP [cytosol] + CoA [cytosol] + H+ [periplasm] + Octadecanoate (n-C18:0) [periplasm] -> AMP [cytosol] + H+ [cytosol] + Diphosphate [cytosol] + Stearoyl-CoA (n-C18:0CoA) [cytosol]
   Genes: WP_052362324.1

69. Fatty-acid-CoA ligase (octadecenoate transport via vectoral Co-A coupling)
   ATP [cytosol] + CoA [cytosol] + H+ [periplasm] + Octadecenoate (n-C18:1) [periplasm] -> AMP [cytosol] + H+ [cytosol] + Octadecenoyl-CoA (n-C18:1CoA) [cytosol] + Diphosphate [cytosol]
   Genes: WP_052362324.1

70. Fatty-acid-CoA thioesterase (octadecenoate)
   H2O + Octadecenoyl-CoA (n-C18:1CoA) -> CoA + H+ + Octadecenoate (n-C18:1)  (cytosol)

71. Fatty-acid-CoA ligase (hexanoate transport via vectoral Co-A coupling)
   ATP [cytosol] + CoA [cytosol] + H+ [periplasm] + Hexanoate (n-C6:0) [periplasm] -> AMP [cytosol] + H+ [cytosol] + Hexanoyl-CoA (n-C6:0CoA) [cytosol] + Diphosphate [cytosol]
   Genes: WP_052362324.1

72. Fatty-acid-CoA ligase (octanoate transport via vectoral Co-A coupling)
   ATP [cytosol] + CoA [cytosol] + H+ [periplasm] + Octanoate (n-C8:0) [periplasm] -> AMP [cytosol] + H+ [cytosol] + Octanoyl-CoA (n-C8:0CoA) [cytosol] + Diphosphate [cytosol]
   Genes: WP_052362324.1

73. Glucosamine-1-phosphate N-acetyltransferase, EC 2.3.1.157
   Acetyl-CoA + D-Glucosamine 1-phosphate -> N-Acetyl-D-glucosamine 1-phosphate + CoA + H+  (cytosol)
   Genes: WP_043585174.1

74. UDP-N-acetylglucosamine diphosphorylase, EC 2.7.7.23
   N-Acetyl-D-glucosamine 1-phosphate + H+ + UTP -> Diphosphate + UDP-N-acetyl-D-glucosamine  (cytosol)
   Genes: WP_043583278.1 or WP_043585174.1

75. UDP-N-acetylglucosamine 1-carboxyvinyltransferase, EC 2.5.1.7
   Phosphoenolpyruvate + UDP-N-acetyl-D-glucosamine -> Phosphate + UDP-N-acetyl-3-O-(1-carboxyvinyl)-D-glucosamine  (cytosol)
   Genes: WP_043589789.1

76. UDP-N-acetylenolpyruvoylglucosamine reductase, EC 1.3.1.98
   H+ + NADPH + UDP-N-acetyl-3-O-(1-carboxyvinyl)-D-glucosamine -> NADP+ + UDP-N-acetylmuramate  (cytosol)

77. UDP-N-acetylmuramoyl-L-alanine synthetase, EC 6.3.2.8
   L-Alanine + ATP + UDP-N-acetylmuramate -> ADP + H+ + Phosphate + UDP-N-acetylmuramoyl-L-alanine  (cytosol)

78. UDP-N-acetylmuramoyl-L-alanyl-D-glutamate synthetase, EC 6.3.2.9
   ATP + D-Glutamate + UDP-N-acetylmuramoyl-L-alanine -> ADP + H+ + Phosphate + UDP-N-acetylmuramoyl-L-alanyl-D-glutamate  (cytosol)
   Genes: WP_043583884.1

79. UDP-N-acetylmuramoyl-L-alanyl-D-glutamyl-meso-2,6-diaminopimelate synthetase, EC 6.3.2.13
   Meso-2,6-Diaminoheptanedioate + ATP + UDP-N-acetylmuramoyl-L-alanyl-D-glutamate -> ADP + H+ + Phosphate + UDP-N-acetylmuramoyl-L-alanyl-D-gamma-glutamyl-meso-2,6-diaminopimelate  (cytosol)
   Genes: WP_043583878.1

80. UDP-N-acetylmuramoyl-L-alanyl-D-glutamyl-meso-2,6-diaminopimeloyl-D-alanyl-D-alanine synthetase, EC 6.3.2.10
   D-Alanyl-D-alanine + ATP + UDP-N-acetylmuramoyl-L-alanyl-D-gamma-glutamyl-meso-2,6-diaminopimelate -> ADP + H+ + Phosphate + UDP-N-acetylmuramoyl-L-alanyl-D-glutamyl-meso-2,6-diaminopimeloyl-D-alanyl-D-alanine  (cytosol)
   Genes: WP_043583880.1

81. Phospho-N-acetylmuramoyl-pentapeptide-transferase (meso-2,6-diaminopimelate), EC 2.7.8.13
   Undecaprenyl phosphate + UDP-N-acetylmuramoyl-L-alanyl-D-glutamyl-meso-2,6-diaminopimeloyl-D-alanyl-D-alanine -> Undecaprenyl-diphospho-N-acetylmuramoyl-L-alanyl-D-glutamyl-meso-2,6-diaminopimeloyl-D-alanyl-D-alanine + UMP  (cytosol)
   Genes: WP_043583882.1

82. UDP-N-acetylglucosamine-N-acetylmuramyl-(pentapeptide)pyrophosphoryl-undecaprenol N-acetylglucosamine transferase, EC 2.4.1.227
   UDP-N-acetyl-D-glucosamine + Undecaprenyl-diphospho-N-acetylmuramoyl-L-alanyl-D-glutamyl-meso-2,6-diaminopimeloyl-D-alanyl-D-alanine -> H+ + Undecaprenyl-diphospho-N-acetylmuramoyl-(N-acetylglucosamine)-L-ala-D-glu-meso-2,6-diaminopimeloyl-D-ala-D-ala + UDP  (cytosol)
   Genes: WP_081721851.1 or WP_081722013.1

83. Alpha-D-glucose cytidylyltransferase, EC 2.7.7.33
   CTP + D-Glucose 1-phosphate + H+ <-> Diphosphate + CDP-glucose  (cytosol)
   Genes: WP_043586603.1

84. CDP glucose 4 6 dehydratase, EC 4.2.1.45
   CDP-glucose -> H2O + CDP-4-dehydro-6-deoxy-D-glucose  (cytosol)

85. CDP 4 dehydro 6 deoxyglucose reductase
   H+ + NADH + CDP-4-dehydro-6-deoxy-D-glucose -> H2O + NAD+ + CDP-4-dehydro-3-6-dideoxy-D-glucose  (cytosol)

86. CDP abequose synthase
   H+ + NADH + CDP-4-dehydro-3-6-dideoxy-D-glucose -> NAD+ + CDP-abequose  (cytosol)

87. Abequosyl transferase
   CDP-abequose + Undecaprenyl diphosphate galactose-rhamnose-mannose -> CDP + H+ + Undecaprenyl diphosphate galactose-rhamnose-mannose-abequose  (cytosol)

88. O-antigen Acetyl-Transferase
   Acetyl-CoA + Undecaprenyl diphosphate galactose-rhamnose-mannose-abequose -> CoA + Undecaprenyl diphosphate galactose-rhamnose-mannose-abequose-acetyl  (cytosol)

89. Glucose-1-phosphate thymidylyltransferase, EC 2.7.7.24
   DTTP + D-Glucose 1-phosphate + H+ -> DTDPglucose + Diphosphate  (cytosol)
   Genes: WP_043582557.1 or WP_043586603.1

90. DTDPglucose 4,6-dehydratase, EC 4.2.1.46
   DTDPglucose -> DTDP-4-dehydro-6-deoxy-D-glucose + H2O  (cytosol)
   Genes: WP_043582556.1 or WP_043586578.1 or WP_081722153.1

91. DTDP-4-dehydrorhamnose 3,5-epimerase, EC 5.1.3.13
   DTDP-4-dehydro-6-deoxy-D-glucose -> DTDP-4-dehydro-6-deoxy-L-mannose  (cytosol)

92. DTDP-4-dehydrorhamnose reductase, EC 1.1.1.133
   DTDP-4-dehydro-6-deoxy-L-mannose + H+ + NADPH -> DTDP-L-rhamnose + NADP+  (cytosol)
   Genes: WP_043583246.1

93. Rhamnosyl transferase
   DTDP-L-rhamnose + Undecaprenyl diphosphate galactose -> DTDP + H+ + Undecaprenyl diphosphate galactose-rhamnose  (cytosol)

94. Mannosyl transferase
   GDP-D-mannose + Undecaprenyl diphosphate galactose-rhamnose -> GDP + H+ + Undecaprenyl diphosphate galactose-rhamnose-mannose  (cytosol)

95. UTP-glucose-1-phosphate uridylyltransferase (irreversible), EC 2.7.7.9
   D-Glucose 1-phosphate + H+ + UTP -> Diphosphate + UDPglucose  (cytosol)
   Genes: WP_052361551.1

96. UDPglucose 6-dehydrogenase, EC 1.1.1.22
   H2O + 2 NAD+ + UDPglucose -> 3 H+ + 2 NADH + UDP-D-glucuronate  (cytosol)
   Genes: WP_043586562.1

97. Glutamine-fructose-6-phosphate transaminase, EC 2.6.1.16
   D-Fructose 6-phosphate + L-Glutamine -> D-Glucosamine 6-phosphate + L-Glutamate  (cytosol)
   Genes: WP_043588583.1

98. Phosphoglucosamine mutase, EC 5.4.2.10
   D-Glucosamine 1-phosphate <-> D-Glucosamine 6-phosphate  (cytosol)

99. Mannose-1-phosphate guanylyltransferase (GDP), EC 2.7.7.22
   GDP + H+ + D-Mannose 1-phosphate -> GDP-D-mannose + Phosphate  (cytosol)
   Genes: WP_043589410.1

100. GDP-mannose mannosyl hydrolase
   GDP-D-mannose + H2O -> GDP + H+ + D-Mannose  (cytosol)

101. Myo-inositol 1-phosphatase, EC 3.1.3.25
   H2O + 1D-myo-Inositol 1-phosphate -> Myo-Inositol + Phosphate  (cytosol)
   Genes: WP_043585944.1 or WP_043588888.1

102. Undecaprenyl-diphosphatase
   H2O + Undecaprenyl diphosphate -> H+ + Phosphate + Undecaprenyl phosphate  (cytosol)
   Genes: WP_081722335.1

103. Undecaprenol-phosphate galactosephosphotransferase
   2 H+ + Undecaprenyl phosphate + UDPgalactose -> UMP + Undecaprenyl diphosphate galactose  (cytosol)

104. Undecaprenyl phosphate 4-amino-4-deoxy L-arabinose synthase
   Undecaprenyl phosphate + Uridine 5''-diphospho-{beta}-4-deoxy-4-amino-L-arabinose -> Undecaprenyl phosphate-4-amino-4-deoxy-L-arabinose + UDP  (cytosol)
   Genes: WP_043584364.1 or WP_081722158.1

105. Undecaprenyl-diphosphatase (periplasm)
   H2O + Undecaprenyl diphosphate -> H+ + Phosphate + Undecaprenyl phosphate  (extracellular space)
   Genes: WP_081722335.1

Genes: WP_043583387.1, WP_043586284.1, WP_043589161.1, WP_052361064.1, WP_052362006.1, WP_043582832.1, WP_043583379.1, WP_043585442.1, WP_043586241.1, WP_052361707.1, WP_043585743.1, WP_043585747.1, WP_043583024.1, WP_043585428.1, WP_081721958.1, WP_052362324.1, WP_043585174.1, WP_043586603.1, WP_043582557.1, WP_052361551.1, WP_043588583.1, WP_043589410.1, WP_043585944.1, WP_043588888.1, WP_043583882.1, WP_043583246.1, WP_043582556.1, WP_043586578.1, WP_081722153.1, WP_043583878.1, WP_043589789.1, WP_043583278.1, WP_081721851.1, WP_081722013.1, WP_043583884.1, WP_081722335.1, WP_043586562.1, WP_043583880.1, WP_043584364.1, WP_081722158.1